Model Exported from COBRA Toolbox (WalhoutLab/eFPA): Ascorbate and aldarate metabolism
Organism: an organism or community that the file does not name
3 reactions and 5 genes.

reaction | equation | compartment | EC | gene rule | PMID
RC01184 | O2 + myo-Inositol → H+ + H2O + D-Glucuronate | cytoplasm | 1.13.99.1 | C54E4.5 | -
RC01483 | H+ + D-Glucuronate ⇌ H2O + D-glucurono-6,3-lactone | cytoplasm | 3.1.1.19 | unknown gene | -
RC02957 | Nicotinamide adenine dinucleotide + 2 H2O + D-glucurono-6,3-lactone ⇌ 3 H+ + Nicotinamide adenine dinucleotide - reduced + D-Glucarate | cytoplasm | 1.2.1.3 | alh-2 or alh-4 or alh-11 or alh-12 | -